A KEGG organism pathway
Organism: Listeria monocytogenes 08-5923 (serotype 1/2a) (Prokaryotes > Bacteria > Bacilli > Listeria)
Genes are placed on KEGG's reference pathway by orthology. The organism may not use every step.

Reaction sequence 1:
Step 1: Acetyl-CoA <=> Acetyl phosphate. Acetyl-CoA + Orthophosphate <=> CoA + Acetyl phosphate (R00230, EC 2.3.1.8). Catalysed by phosphate acetyltransferase: eutD (LM5923_2256).
Step 2: Acetyl phosphate <=> Acetate. ATP + Acetate <=> ADP + Acetyl phosphate (R00315, EC 2.7.2.1). Catalysed by acetate kinase: ackA2 (LM5923_1194), ackA (LM5923_1679).

Reaction sequence 2 (genes listed for only part of it):
Step 1: Acetyl-CoA => Pyruvate. 2 Reduced ferredoxin + Acetyl-CoA + CO2 + 2 H+ <=> 2 Oxidized ferredoxin + Pyruvate + CoA (R01196, EC 1.2.7.1). Catalysed by pyruvate-ferredoxin/flavodoxin oxidoreductase: nifJ (LM5923_0863). Alternatively: Pyruvate + CoA + Oxidized flavodoxin <=> Acetyl-CoA + CO2 + Reduced flavodoxin (R10866, EC 1.2.8.1). Catalysed by pyruvate-ferredoxin/flavodoxin oxidoreductase: nifJ.
Step 2: Pyruvate => Phosphoenolpyruvate. ATP + Pyruvate + Orthophosphate <=> AMP + Phosphoenolpyruvate + Diphosphate (R00206, EC 2.7.9.1). Catalysed by pyruvate, orthophosphate dikinase: LM5923_2020.
Step 3: Phosphoenolpyruvate => Oxaloacetate. Reaction R00345. No gene is listed for this step.
  Alternative to steps 2-3: Pyruvate => Oxaloacetate. ATP + Pyruvate + HCO3- <=> ADP + Orthophosphate + Oxaloacetate (R00344, EC 6.4.1.1). Catalysed by pyruvate carboxylase: pycA (LM5923_1109).
Step 4: Oxaloacetate => (S)-Malate. Reaction R00342. No gene is listed for this step.
Step 5: (S)-Malate <=> Fumarate. (S)-Malate <=> Fumarate + H2O (R01082, EC 4.2.1.2). Catalysed by fumarate hydratase, class II: fumC (LM5923_2379).
Step 6: Fumarate <=> Succinate. Reaction R02164 or R00402. No gene is listed for this step.
Step 7: Succinate => Succinyl-CoA. Reaction R00405. No gene is listed for this step.
Step 8: Succinyl-CoA => 2-Oxoglutarate. Reaction R01197. No gene is listed for this step.
Step 9: 2-Oxoglutarate => Isocitrate. Isocitrate + NADP+ <=> 2-Oxoglutarate + CO2 + NADPH + H+ (R00267, EC 1.1.1.42). Catalysed by isocitrate dehydrogenase: citC (LM5923_1664).
Step 10: Isocitrate => cis-Aconitate. Isocitrate <=> cis-Aconitate + H2O (R01900, EC 4.2.1.3). Catalysed by aconitate hydratase: citB (LM5923_1740).
Step 11: cis-Aconitate => Citrate. Citrate <=> cis-Aconitate + H2O (R01325, EC 4.2.1.3). Catalysed by aconitate hydratase: citB.
Step 12: Citrate => (3S)-Citryl-CoA. Reaction R01322. No gene is listed for this step.
Step 13: (3S)-Citryl-CoA => Oxaloacetate + Acetyl-CoA. Reaction R00354. No gene is listed for this step.

Further reactions:
  Acetyl-CoA => Malonyl-CoA. ATP + Acetyl-CoA + HCO3- <=> ADP + Orthophosphate + Malonyl-CoA (R00742, EC 6.4.1.2). Catalysed by acetyl-CoA carboxylase, biotin carboxylase subunit: LM5923_1449; acetyl-CoA carboxylase carboxyl transferase subunit alpha: accA (LM5923_1670); acetyl-CoA carboxylase carboxyl transferase subunit beta: accD (LM5923_1671); acetyl-CoA carboxylase biotin carboxyl carrier protein: LM5923_1448.
  Acetoacetyl-CoA => Acetyl-CoA. 2 Acetyl-CoA <=> CoA + Acetoacetyl-CoA (R00238, EC 2.3.1.9). Catalysed by acetyl-CoA C-acetyltransferase: LM5923_1507.
  Formate + Tetrahydrofolate => 10-Formyltetrahydrofolate. Tetrahydrofolate + Formate + ATP <=> ADP + Orthophosphate + 10-Formyltetrahydrofolate (R00943, EC 6.3.4.3). Catalysed by formate--tetrahydrofolate ligase: LM5923_2029.
  10-Formyltetrahydrofolate => 5,10-Methenyltetrahydrofolate. 5,10-Methenyltetrahydrofolate + H2O <=> 10-Formyltetrahydrofolate + H+ (R01655, EC 3.5.4.9). Catalysed by methylenetetrahydrofolate dehydrogenase (NADP+) / methenyltetrahydrofolate cyclohydrolase: folD (LM5923_1452).
  5,10-Methenyltetrahydrofolate => 5,10-Methylenetetrahydrofolate. 5,10-Methylenetetrahydrofolate + NADP+ <=> 5,10-Methenyltetrahydrofolate + NADPH (R01220, EC 1.5.1.5). Catalysed by methylenetetrahydrofolate dehydrogenase (NADP+) / methenyltetrahydrofolate cyclohydrolase: folD.
  Acetate => Acetyl-CoA. ATP + Acetate + CoA <=> AMP + Diphosphate + Acetyl-CoA (R00235, EC 6.2.1.1). Catalysed by acetyl-CoA synthetase: LM5923_0140.

This pathway is Carbon fixation pathways in prokaryotes - Listeria monocytogenes 08-5923 (serotype 1/2a).
KEGG pathway lmy00720
Class: Metabolism > Energy metabolism

Modules complete in this genome:
  Phosphate acetyltransferase-acetate kinase pathway, acetyl-CoA => acetate (M00579)
